One subsystem of AGORA 1.03 Fusobacterium periodonticum 2_1_31, a genome-scale metabolic model of Fusobacterium periodonticum 2_1_31: 11 reactions and 7 genes.

reaction | equation | compartment | EC | gene rule | PMID
3,4-Dihydroxy-2-butanone-4-phosphate synthase | D-ribulose 5-phosphate(2-) => 3,4-dihydroxy-2-butanone 4-phosphate + Formate + H+ | cytosol | 4.1.99.12 | 469599.3.peg.2238 | -
riboflavin synthase | 4-(1-D-Ribitylamino)-5-aminouracil + 3,4-dihydroxy-2-butanone 4-phosphate => 6,7-Dimethyl-8-(1-D-ribityl)lumazine + 2 H2O + phosphate | cytosol | 2.5.1.78, 2.5.1.9 | 469599.3.peg.1820 | -
riboflavin synthase | 2 6,7-Dimethyl-8-(1-D-ribityl)lumazine => 4-(1-D-Ribitylamino)-5-aminouracil + Riboflavin | cytosol | 2.5.1.9 | 469599.3.peg.2239 | -
Riboflavin Kinase | ATP + Riboflavin => ADP + FMN + H+ | cytosol | 2.7.1.26 | 469599.3.peg.791 | -
FMN Adenylyltransferase | ATP + FMN + H+ => FAD + Diphosphate | cytosol | 2.7.7.2 | 469599.3.peg.791 | -
Ferroxidase | 4 Fe2+ + 4 H+ + O2 => 4 Fe3+ + 2 H2O | cytosol | 1.16.3.1 | 469599.3.peg.1473 | -
GTP cyclohydrolase II | GTP + 3 H2O => 2,5-Diamino-6-hydroxy-4-(5-phosphoribosylamino)-pyrimidine + Formate + 2 H+ + Diphosphate | cytosol | - | 469599.3.peg.2238 | -
diaminohydroxyphosphoribosylaminopyrimidine deaminase | 2,5-Diamino-6-hydroxy-4-(5-phosphoribosylamino)-pyrimidine + H2O + H+ => 5-Amino-6-(5-phosphoribosylamino)uracil + Ammonium | cytosol | - | 469599.3.peg.1821 | -
5-amino-6-(5-phosphoribosylamino)uracil reductase | 5-Amino-6-(5-phosphoribosylamino)uracil + H+ + NADPH => 5-Amino-6-(5-phosphoribitylamino)uracil + NADP+ | cytosol | 1.1.1.193 | 469599.3.peg.1821 | -
pyrimidine phosphatase | 5-Amino-6-(5-phosphoribitylamino)uracil + H2O => 4-(1-D-Ribitylamino)-5-aminouracil + phosphate | cytosol | 3.1.3.-, 3.1.3.104 | - | -
GTP diphosphokinase | ATP + GTP => AMP + Guanosine 3-diphosphate 5-triphosphate + H+ | cytosol | 2.7.6.5 | 469599.3.peg.1038 | -

Subsystem: Vitamin B2 metabolism